KBase model GCF_000025345.1: Pyruvate metabolism
Organism: Geodermatophilus obscurus DSM 43160
10 reactions and 14 genes.
The model file names no subsystems; reactions are grouped by the subsystem or pathway that their identifiers have in BiGG, VMH, KEGG or MetaCyc, so a group may be only a fragment of its pathway.

- H2O + NAD + L-Lactaldehyde ⇌ NADH + 2 H+ + L-Lactate in the cytosol. (S)-lactaldehyde:NAD+ oxidoreductase (EC 1.2.1.-, 1.2.1.21, 1.2.1.22), encoded by GOBS_RS09520.
- 2 Cytochrome c3+ + L-Lactate ⇌ Pyruvate + 2 H+ + 2 Cytochrome c2+ in the cytosol. (S)-Lactate:ferricytochrome-c 2-oxidoreductase (EC 1.1.2.3), encoded by GOBS_RS11920 and GOBS_RS02265.
- H2O + ATP + Pyruvate → Phosphate + AMP + Phosphoenolpyruvate + 3 H+ in the cytosol. ATP:pyruvate,water phosphotransferase (EC 2.7.9.2), encoded by GOBS_RS05315 and GOBS_RS14025.
- Phosphate + Oxaloacetate + H+ ⇌ H2O + CO2 + Phosphoenolpyruvate in the cytosol. phosphate:oxaloacetate carboxy-lyase (adding phosphate;phosphoenolpyruvate-forming) (EC 4.1.1.31), encoded by GOBS_RS04170.
- ATP + Phosphate + Pyruvate ⇌ PPi + AMP + Phosphoenolpyruvate + 2 H+ in the cytosol. ATP:pyruvate,phosphate phosphotransferase (EC 2.7.9.1), encoded by GOBS_RS08250.
- H2O + Acetylphosphate → Phosphate + Acetate + H+ in the cytosol. Acetyl phosphate phosphohydrolase (EC 3.6.1.7), encoded by GOBS_RS19645.
- H2O + (R)-S-Lactoylglutathione → GSH + H+ + D-Lactate in the cytosol. (R)-S-Lactoylglutathione hydrolase (EC 3.1.2.6), encoded by GOBS_RS15480.
- H2O + Acetyl-CoA + Glyoxalate → CoA + H+ + L-Malate in the cytosol. acetyl-CoA:glyoxylate C-acetyltransferase (thioester-hydrolysing, carboxymethyl-forming) (EC 2.3.3.9, 4.1.3.2), encoded by GOBS_RS23500.
- FAD + H+ + L-Malate ⇌ Oxaloacetate + FADH2 in the cytosol. (S)-Malate:(acceptor) oxidoreductase (EC 1.1.5.4), encoded by GOBS_RS11750 and GOBS_RS15925.
- NAD + L-Malate → NADH + CO2 + Pyruvate in the cytosol. (S)-malate:NAD+ oxidoreductase (decarboxylating) (EC 1.1.1.38, 1.1.1.39), encoded by GOBS_RS14455 and GOBS_RS20400.

Genes: GOBS_RS11750, GOBS_RS15925, GOBS_RS05315, GOBS_RS14025, GOBS_RS04170, GOBS_RS11920, GOBS_RS02265, GOBS_RS09520, GOBS_RS08250, GOBS_RS14455, GOBS_RS20400, GOBS_RS19645, GOBS_RS15480, GOBS_RS23500